One subsystem of output (mishakula-group/BioEMMA_article), a genome-scale metabolic model of an organism or community that the file does not name: 14 reactions and 9 genes.

1. glycerol-3-phosphate dehydrogenase (menaquinone 7), EC 1.1.5.3
   Glycerol-3-phosphate + Menaquinone 7 → Glycerone-phosphate + mql7  (cytosol)
   Genes: BJKHBEAE_01064 and BJKHBEAE_01065 and BJKHBEAE_01066

2. sn-glycerol 3-phosphate:ubiquinone-8 oxidoreductase, EC 1.1.5.3
   Glycerol-3-phosphate + Ubiquinone-8 → Glycerone-phosphate + Ubiquinol-8  (cytosol)
   Genes: BJKHBEAE_01064 and BJKHBEAE_01065 and BJKHBEAE_01066

3. glycerol-3-phosphate dehydrogenase (methylmenaquinone 7), EC 1.1.5.3
   Glycerol-3-phosphate + methylmenaquinone 7 → Glycerone-phosphate + methymenaquinol 7  (cytosol)
   Genes: BJKHBEAE_01064 and BJKHBEAE_01065 and BJKHBEAE_01066

4. sn-glycerol 3-phosphate:ubiquinone oxidoreductase, EC 1.1.5.3
   Glycerol-3-phosphate + Q → Glycerone-phosphate + QH2  (cytosol)
   Genes: BJKHBEAE_01064 and BJKHBEAE_01065 and BJKHBEAE_01066

5. sn-glycerol 3-phosphate:quinone oxidoreductase, EC 1.1.5.3
   Glycerol-3-phosphate + Chinone → Glycerone-phosphate + Quinol  (cytosol)
   Genes: BJKHBEAE_01064 and BJKHBEAE_01065 and BJKHBEAE_01066

6. fumarate reductase, EC 1.3.5.1
   Fumarate + Menaquinol 8 → Succinate + Menaquinone 8  (cytosol)
   Genes: (BJKHBEAE_01130 or BJKHBEAE_01844 or BJKHBEAE_01845 or BJKHBEAE_03643) and BJKHBEAE_01842 and BJKHBEAE_01843

7. fumarate reductase complex (i.e. FRD, involved in anaerobic respiration, repressed in aerobic respiration), EC 1.3.5.1
   Succinate + Ubiquinone-8 → Fumarate + Ubiquinol-8  (cytosol)
   Genes: (BJKHBEAE_01130 or BJKHBEAE_01844 or BJKHBEAE_01845 or BJKHBEAE_03643) and BJKHBEAE_01842 and BJKHBEAE_01843

8. fumarate reductase, EC 1.3.5.1
   Fumarate + 2-Demethylmenaquinol 8 → Succinate + 2-Demethylmenaquinone 8  (cytosol)
   Genes: (BJKHBEAE_01130 or BJKHBEAE_01844 or BJKHBEAE_01845 or BJKHBEAE_03643) and BJKHBEAE_01842 and BJKHBEAE_01843

9. Succinic dehydrogenase, EC 1.3.5.1
   Succinate + Ubiquinone-6 → Fumarate + Ubiquinol-6  (cytosol)
   Genes: (BJKHBEAE_01130 or BJKHBEAE_01844 or BJKHBEAE_01845 or BJKHBEAE_03643) and BJKHBEAE_01842 and BJKHBEAE_01843

10. fumarate reductase, EC 1.3.5.1
   Fumarate + Menaquinol6 → Succinate + Menaquinone6  (cytosol)
   Genes: (BJKHBEAE_01130 or BJKHBEAE_01844 or BJKHBEAE_01845 or BJKHBEAE_03643) and BJKHBEAE_01842 and BJKHBEAE_01843

11. succinate dehydrogenase (menaquinol 7:0 proton), EC 1.3.5.1
   Fumarate [cytosol] + mql7 [extracellular space] ⇌ Succinate [cytosol] + Menaquinone 7 [extracellular space]
   Genes: (BJKHBEAE_01130 or BJKHBEAE_01844 or BJKHBEAE_01845 or BJKHBEAE_03643) and BJKHBEAE_01842 and BJKHBEAE_01843

12. succinate dehydrogenase (methylmenaquinol 7: 0proton), EC 1.3.5.1
   Fumarate [cytosol] + methymenaquinol 7 [extracellular space] → Succinate [cytosol] + methylmenaquinone 7 [extracellular space]
   Genes: (BJKHBEAE_01130 or BJKHBEAE_01844 or BJKHBEAE_01845 or BJKHBEAE_03643) and BJKHBEAE_01842 and BJKHBEAE_01843

13. anaerobic glycerol-3-phosphate dehydrogenase, EC 1.1.5.3
   Glycerol-3-phosphate + 2-Demethylmenaquinone 8 → Glycerone-phosphate + 2-Demethylmenaquinol 8  (cytosol)
   Genes: BJKHBEAE_01064 and BJKHBEAE_01065 and BJKHBEAE_01066

14. glycerol-3-phosphate dehydrogenase (menaquinone-8), EC 1.1.5.3
   Glycerol-3-phosphate + Menaquinone 8 → Glycerone-phosphate + Menaquinol 8  (cytosol)
   Genes: BJKHBEAE_01064 and BJKHBEAE_01065 and BJKHBEAE_01066

Subsystem: glycerol-3-phosphate to fumarate electron transfer